Amino sugar and nucleotide sugar metabolism in Alloscardovia omnicolens
Subsystem of 419015.54 (emmamglass/ProbioticsAndWomensHealth), a genome-scale metabolic model of Alloscardovia omnicolens. It holds 10 reactions and 8 genes.
The model file names no subsystems; reactions are grouped by the subsystem or pathway that their identifiers have in BiGG, VMH, KEGG or MetaCyc, so a group may be only a fragment of its pathway.
The model names genes by KEGG entries, such as gvg:HMPREF0421_20182. These are probably homologs, not this organism's own genes.

reaction | equation | compartment | EC | gene rule | PMID
N-Acetyl-D-glucosamine-6-phosphate amidohydrolase | N-Acetyl-D-glucosamine 6-phosphate + H2O ⇌ Acetate + D-Glucosamine phosphate | cytosol | 3.5.1.25 | gvg:HMPREF0421_20182 | -
D-Glucosamine-6-Phosphate Aminohydrolase (Ketol Isomerizing) | D-Glucosamine phosphate + H2O ⇌ NH3 + 6-O-phosphonato-beta-D-fructofuranose | cytosol | 3.5.99.6 | bcho:BcFMB_02015 or bbv:HMPREF9228_0180 | -
Phosphoglucosamine Mutase | D-Glucosamine phosphate ⇌ D-Glucosamine1-phosphate | cytosol | 5.4.2.10 | bgx:ESN35_02370 | -
Glucosamine-1-Phosphate N-Acetyltransferase | Acetyl-CoA + D-Glucosamine1-phosphate → CoA + H+ + N-Acetyl-D-glucosamine1-phosphate | cytosol | 2.3.1.157 | bgx:ESN35_06380 | -
Udp-N-Acetylglucosamine Diphosphorylase | N-Acetyl-D-glucosamine1-phosphate + UTP ⇌ PPi + UDP-N-acetylglucosamine | cytosol | 2.7.7.23 | bgx:ESN35_06380 | -
Phosphoenolpyruvate:Udp-N-Acetyl-D-Glucosamine 1-Carboxyvinyl-Transferase | UDP-N-acetylglucosamine + Phosphoenolpyruvate → UDP-N-acetylglucosamine enolpyruvate + Phosphate | cytosol | 2.5.1.7 | sij:SCIP_1142 | -
UDP-N-acetylmuramate:NADP+ oxidoreductase | NADP + UDP-MurNAc ⇌ NADPH + H+ + UDP-N-acetylglucosamine enolpyruvate | cytosol | 1.1.1.158, 1.3.1.98 | badl:BADO_0304 | -
UDP-N-acetylmuramate:NADP+ oxidoreductase | UDP-MurNAc + NAD ⇌ NADH + H+ + UDP-N-acetylglucosamine enolpyruvate | cytosol | 1.1.1.158, 1.3.1.98 | badl:BADO_0304 | -
UDP-N-acetyl-D-glucosamine 2-epimerase | UDP-N-acetylglucosamine ⇌ UDP-N-acetyl-D-mannosamine | cytosol | 5.1.3.14 | - | -
Udp-4-Deoxy-4-Formamido-L-Arabinose:Undecaprenyl-Phosphate 4-Deoxy-4-Formamido-L-Arabinosyltransferase | UDP-L-Ara4FN + H+ + Undecaprenylphosphate ⇌ Undecaprenyl phosphate alpha-L-Ara4FN + UDP | cytosol | 2.4.2.-, 2.7.8.30 | slac:SKTS_20600 | -